Organism: Homo sapiens
Category: Metabolic

## Summary
A triglyceride (TG, triacylglycerol, TAG, or triacylglyceride) is an ester derived from glycerol and three fatty acids. Triglycerides are the main constituents of body fat in humans and other animals, as well as vegetable fat. They are also present in the blood to enable the bidirectional transference of adipose fat and blood glucose from the liver, and are a major component of human skin oils. (Wikipedia) De novo biosynthesis of triglycerides is also known as the phosphatidic acid pathway, and it is mainly associated with the liver and adipose tissue. All membrane-localized enzymes are coloured dark green in the image. First, dihydroxyacetone phosphate (or glycerone phosphate) from glycolysis is used by the cytosolic enzyme glycerol-3-phosphate dehydrogenase [NAD(+)] to synthesize sn-glycerol 3-phosphate. Second, the mitochondrial outer membrane enzyme glycerol-3-phosphate acyltransferase esterifies an acyl-group to the sn-1 position of sn-glycerol 3-phosphate to form 1-acyl-sn-glycerol 3-phosphate (lysophosphatidic acid or LPA). The next three steps are localized to the endoplasmic reticulum membrane. The enzyme 1-acyl-sn-glycerol-3-phosphate acyltransferase converts LPA into phosphatidic acid (1,2-diacyl-sn-glycerol 3-phosphate) by esterifying an acyl-group to the sn-2 position of the glycerol backbone. Next, magnesium-dependent phosphatidate phosphatase catalyzes the conversion of phosphatidic acid into diacylglycerol. Last, the enzyme diacylglycerol O-acyltransferase synthesizes triacylglycerol from diacylglycerol and a fatty acyl-CoA.

## Proteins
Glycerol-3-phosphate acyltransferase 1, mitochondrial (GPAM, Q9HCL2); Glycerol-3-phosphate dehydrogenase [NAD(+)], cytoplasmic (GPD1, P21695); 1-acyl-sn-glycerol-3-phosphate acyltransferase alpha (AGPAT1, Q99943); Diacylglycerol O-acyltransferase 1 (DGAT1, O75907); Phosphatidate phosphatase LPIN1 (LPIN1, Q14693)

## Metabolites
Anteisopentadecanoyl-CoA; Coenzyme A; DG(i-21:0/22:0/0:0); Dihydroxyacetone phosphate; Docosanoyl-CoA; Glycerol 3-phosphate; Hydrogen Ion; Isoheneicosanoyl-CoA; LPA(i-21:0/0:0); NAD; NADH; PA(i-21:0/22:0); Phosphate; TG(i-21:0/22:0/a-15:0); Water

## Steps
1. NADH + Dihydroxyacetone phosphate + Hydrogen Ion => NAD + Glycerol 3-phosphate; catalyst: Glycerol-3-phosphate dehydrogenase [NAD(+)], cytoplasmic (GPD1)
2. Isoheneicosanoyl-CoA + Glycerol 3-phosphate => Coenzyme A + LPA(i-21:0/0:0); catalyst: Glycerol-3-phosphate acyltransferase 1, mitochondrial (GPAM)
3. LPA(i-21:0/0:0) + Docosanoyl-CoA => Coenzyme A + PA(i-21:0/22:0); catalyst: 1-acyl-sn-glycerol-3-phosphate acyltransferase alpha (AGPAT1)
4. PA(i-21:0/22:0) + Water => DG(i-21:0/22:0/0:0) + Phosphate; catalyst: Phosphatidate phosphatase LPIN1 (LPIN1)
5. DG(i-21:0/22:0/0:0) + Anteisopentadecanoyl-CoA => Coenzyme A + TG(i-21:0/22:0/a-15:0); catalyst: Diacylglycerol O-acyltransferase 1 (DGAT1)

## Linked pathways
Glycolysis via Dihydroxyacetone phosphate

## References
PMID 18238778, PMID 21873652, PMID 16214399, PMID 8944226, PMID 24549054, PMID 7772607, PMID 14702039, PMID 17974005

Pathway: De Novo Triacylglycerol Biosynthesis TG(i-21:0/22:0/a-15:0) (SMP0041041, PW041945)